A KEGG organism pathway
Organism: Halomonas sp. TD01 (Prokaryotes > Bacteria > other Gammaproteobacteria > Halomonas)
Derived from the reference map by orthology, which does not show that the pathway is active here.

Reaction sequence 1:
(1) alpha-D-Glucose => alpha-D-Glucose 6-phosphate. ATP + alpha-D-Glucose <=> ADP + alpha-D-Glucose 6-phosphate (R01786, EC 2.7.1.2). Catalysed by glucokinase: HPTD01_3549.
(2) alpha-D-Glucose 6-phosphate <=> D-Fructose 6-phosphate (R13199, EC 5.3.1.9). Catalysed by glucose-6-phosphate isomerase: HPTD01_2565, HPTD01_3588.
(3) D-Fructose 6-phosphate => D-Fructose 1,6-bisphosphate. ATP + D-Fructose 6-phosphate <=> ADP + D-Fructose 1,6-bisphosphate (R00756, EC 2.7.1.11). Catalysed by ATP-dependent phosphofructokinase / diphosphate-dependent phosphofructokinase: HPTD01_2938.
(4) D-Fructose 1,6-bisphosphate <=> Glycerone phosphate + D-Glyceraldehyde 3-phosphate (R01068, EC 4.1.2.13). Catalysed by fructose-bisphosphate aldolase, class II: HPTD01_1105.
(5) Glycerone phosphate <=> D-Glyceraldehyde 3-phosphate. D-Glyceraldehyde 3-phosphate <=> Glycerone phosphate (R01015, EC 5.3.1.1). Catalysed by triosephosphate isomerase (TIM): HPTD01_802.
(6) D-Glyceraldehyde 3-phosphate <=> 3-Phospho-D-glyceroyl phosphate. D-Glyceraldehyde 3-phosphate + Orthophosphate + NAD+ <=> 3-Phospho-D-glyceroyl phosphate + NADH + H+ (R01061, EC 1.2.1.12). Catalysed by glyceraldehyde 3-phosphate dehydrogenase (phosphorylating): HPTD01_3410, HPTD01_3580.
(7) 3-Phospho-D-glyceroyl phosphate <=> 3-Phospho-D-glycerate. ATP + 3-Phospho-D-glycerate <=> ADP + 3-Phospho-D-glyceroyl phosphate (R01512, EC 2.7.2.3). Catalysed by phosphoglycerate kinase: HPTD01_1104.
(8) 3-Phospho-D-glycerate <=> 2-Phospho-D-glycerate. 2-Phospho-D-glycerate <=> 3-Phospho-D-glycerate (R01518, EC 5.4.2.12). Catalysed by 2,3-bisphosphoglycerate-independent phosphoglycerate mutase: HPTD01_1123.
(9) 2-Phospho-D-glycerate <=> Phosphoenolpyruvate. 2-Phospho-D-glycerate <=> Phosphoenolpyruvate + H2O (R00658, EC 4.2.1.11). Catalysed by enolase 1/2/3: HPTD01_423.
(10) Phosphoenolpyruvate => Pyruvate. ATP + Pyruvate <=> ADP + Phosphoenolpyruvate (R00200, EC 2.7.1.40). Catalysed by pyruvate kinase: HPTD01_1959, HPTD01_3581.

Reaction sequence 2:
(1) Acetyl-CoA + Oxaloacetate <=> Citrate. Citrate + CoA <=> Acetyl-CoA + H2O + Oxaloacetate (R00351, EC 2.3.3.1, 2.3.3.5). Catalysed by citrate synthase: HPTD01_94; 2-methylcitrate synthase: HPTD01_3742.
(2) Citrate => Isocitrate. Citrate <=> cis-Aconitate + H2O (R01325, EC 4.2.1.3). Catalysed by aconitate hydratase 2 / 2-methylisocitrate dehydratase: HPTD01_3302; aconitate hydratase A / 2-methylisocitrate dehydratase: HPTD01_1756. Then: Isocitrate <=> cis-Aconitate + H2O (R01900, EC 4.2.1.3). Catalysed by aconitate hydratase 2 / 2-methylisocitrate dehydratase: HPTD01_3302; aconitate hydratase A / 2-methylisocitrate dehydratase: HPTD01_1756. Alternatively: Citrate <=> Isocitrate (R01324, EC 4.2.1.3). Catalysed by aconitate hydratase 2 / 2-methylisocitrate dehydratase: HPTD01_3302; aconitate hydratase A / 2-methylisocitrate dehydratase: HPTD01_1756.
(3) Isocitrate => 2-Oxoglutarate. Isocitrate + NADP+ <=> Oxalosuccinate + NADPH + H+ (R01899, EC 1.1.1.42). Catalysed by isocitrate dehydrogenase: Isocitrate dehydrogenase [NADP] (EC (HPTD01_40). Then: Oxalosuccinate <=> 2-Oxoglutarate + CO2 (R00268, EC 1.1.1.42). Catalysed by isocitrate dehydrogenase: Isocitrate dehydrogenase [NADP] (EC. Alternatively: Isocitrate + NADP+ <=> 2-Oxoglutarate + CO2 + NADPH + H+ (R00267, EC 1.1.1.42). Catalysed by isocitrate dehydrogenase: Isocitrate dehydrogenase [NADP] (EC. Alternatively: Isocitrate + NAD+ <=> 2-Oxoglutarate + CO2 + NADH + H+ (R00709, EC 1.1.1.41). Catalysed by isocitrate dehydrogenase (NAD+): HPTD01_2026.
(4) 2-Oxoglutarate + Enzyme N6-(lipoyl)lysine => [Dihydrolipoyllysine-residue succinyltransferase] S-succinyldihydrolipoyllysine. 2-Oxoglutarate + Thiamin diphosphate <=> 3-Carboxy-1-hydroxypropyl-ThPP + CO2 (R00621, EC 1.2.4.2). Catalysed by 2-oxoglutarate dehydrogenase E1 component: HPTD01_89. Then: 3-Carboxy-1-hydroxypropyl-ThPP + Enzyme N6-(lipoyl)lysine <=> [Dihydrolipoyllysine-residue succinyltransferase] S-succinyldihydrolipoyllysine + Thiamin diphosphate (R03316, EC 1.2.4.2). Catalysed by 2-oxoglutarate dehydrogenase E1 component: HPTD01_89. Alternatively: 2-Oxoglutarate + Enzyme N6-(lipoyl)lysine <=> [Dihydrolipoyllysine-residue succinyltransferase] S-succinyldihydrolipoyllysine + CO2 (R01700, EC 1.2.4.2). Catalysed by 2-oxoglutarate dehydrogenase E1 component: HPTD01_89.
(5) [Dihydrolipoyllysine-residue succinyltransferase] S-succinyldihydrolipoyllysine => Succinyl-CoA + Enzyme N6-(dihydrolipoyl)lysine. Succinyl-CoA + Enzyme N6-(dihydrolipoyl)lysine <=> CoA + [Dihydrolipoyllysine-residue succinyltransferase] S-succinyldihydrolipoyllysine (R02570, EC 2.3.1.61). Catalysed by 2-oxoglutarate dehydrogenase E2 component (dihydrolipoamide succinyltransferase): HPTD01_88.
(6) Enzyme N6-(dihydrolipoyl)lysine => Enzyme N6-(lipoyl)lysine. Enzyme N6-(dihydrolipoyl)lysine + NAD+ <=> Enzyme N6-(lipoyl)lysine + NADH + H+ (R07618, EC 1.8.1.4). Catalysed by dihydrolipoyl dehydrogenase: HPTD01_87.
(7) Succinyl-CoA <=> Succinate. ATP + Succinate + CoA <=> ADP + Orthophosphate + Succinyl-CoA (R00405, EC 6.2.1.5). Catalysed by succinyl-CoA synthetase alpha subunit: HPTD01_85; succinyl-CoA synthetase beta subunit: HPTD01_86.
(8) Succinate <=> Fumarate. Quinone + Succinate <=> Hydroquinone + Fumarate (R02164, EC 1.3.5.1). Catalysed by succinate dehydrogenase flavoprotein subunit: HPTD01_91; succinate dehydrogenase iron-sulfur subunit: HPTD01_90; succinate dehydrogenase cytochrome b subunit: HPTD01_93; succinate dehydrogenase membrane anchor subunit: HPTD01_92; succinate dehydrogenase flavoprotein subunit: HPTD01_2878; succinate dehydrogenase iron-sulfur subunit: HPTD01_2879; succinate dehydrogenase subunit C: HPTD01_2880; succinate dehydrogenase subunit D: HPTD01_2881.
(9) Fumarate <=> (S)-Malate. (S)-Malate <=> Fumarate + H2O (R01082, EC 4.2.1.2). Catalysed by fumarate hydratase, class I: HPTD01_3089; fumarate hydratase, class II: HPTD01_3330.
(10) (S)-Malate <=> Oxaloacetate. (S)-Malate + NAD+ <=> Oxaloacetate + NADH + H+ (R00342, EC 1.1.1.37). Catalysed by malate dehydrogenase: HPTD01_2415.

Reaction sequence 3:
(1) Oxaloacetate + Propanoyl-CoA <=> 2-Methylcitrate. 2-Methylcitrate + CoA <=> Propanoyl-CoA + Oxaloacetate + H2O (R00931, EC 2.3.3.5). Catalysed by 2-methylcitrate synthase: HPTD01_3742.
(2) 2-Methylcitrate => 2-Methyl-trans-aconitate. 2-Methylcitrate <=> 2-Methyl-trans-aconitate + H2O (R11263, EC 4.2.1.117). Catalysed by 2-methylcitrate dehydratase (2-methyl-trans-aconitate forming): HPTD01_3741.
(3) 2-Methyl-trans-aconitate <=> (Z)-But-2-ene-1,2,3-tricarboxylate (R11264, EC 5.3.3.-). Catalysed by 2-methylaconitate isomerase: HPTD01_3740.
(4) (Z)-But-2-ene-1,2,3-tricarboxylate <=> (2S,3R)-3-Hydroxybutane-1,2,3-tricarboxylate. (2S,3R)-3-Hydroxybutane-1,2,3-tricarboxylate <=> (Z)-But-2-ene-1,2,3-tricarboxylate + H2O (R04425, EC 4.2.1.99). Catalysed by aconitate hydratase 2 / 2-methylisocitrate dehydratase: HPTD01_3302; aconitate hydratase A / 2-methylisocitrate dehydratase: HPTD01_1756.
(5) (2S,3R)-3-Hydroxybutane-1,2,3-tricarboxylate <=> Succinate. (2S,3R)-3-Hydroxybutane-1,2,3-tricarboxylate <=> Pyruvate + Succinate (R00409, EC 4.1.3.30). Catalysed by isocitrate/methylisocitrate lyase: HPTD01_48; methylisocitrate lyase: HPTD01_3743.
(6) Succinate <=> Fumarate. Reaction R02164 (HPTD01_91, HPTD01_90, HPTD01_93, HPTD01_92, HPTD01_2878, HPTD01_2879, HPTD01_2880, HPTD01_2881), as in step 8 of reaction sequence 2.
(7) Fumarate <=> (S)-Malate. Reaction R01082 (HPTD01_3089, HPTD01_3330), as in step 9 of reaction sequence 2.
(8) (S)-Malate <=> Oxaloacetate. Reaction R00342 (HPTD01_2415), as in step 10 of reaction sequence 2.

Reaction sequence 4:
(1) D-Fructose 6-phosphate + D-Glyceraldehyde 3-phosphate <=> D-Erythrose 4-phosphate + D-Xylulose 5-phosphate (R01067, EC 2.2.1.1). Catalysed by transketolase: HPTD01_1100.
(2) D-Erythrose 4-phosphate + D-Fructose 6-phosphate <=> Sedoheptulose 7-phosphate + D-Glyceraldehyde 3-phosphate. Sedoheptulose 7-phosphate + D-Glyceraldehyde 3-phosphate <=> D-Erythrose 4-phosphate + D-Fructose 6-phosphate (R08575, EC 2.2.1.2). Catalysed by transaldolase: HPTD01_3709.
(3) Sedoheptulose 7-phosphate + D-Glyceraldehyde 3-phosphate <=> D-Ribose 5-phosphate + D-Xylulose 5-phosphate (R01641, EC 2.2.1.1). Catalysed by transketolase: HPTD01_1100.
(4) D-Xylulose 5-phosphate <=> D-Ribulose 5-phosphate. D-Ribulose 5-phosphate <=> D-Xylulose 5-phosphate (R01529, EC 5.1.3.1). Catalysed by ribulose-phosphate 3-epimerase: HPTD01_3769.
(5) D-Ribulose 5-phosphate <=> D-Ribose 5-phosphate. D-Ribose 5-phosphate <=> D-Ribulose 5-phosphate (R01056, EC 5.3.1.6). Catalysed by ribose 5-phosphate isomerase A: HPTD01_1134.

Reaction sequence 5:
(1) Acetyl-CoA + Oxaloacetate <=> Citrate. Reaction R00351 (HPTD01_94, HPTD01_3742), as in step 1 of reaction sequence 2.
(2) Citrate => cis-Aconitate. Reaction R01325 (HPTD01_3302, HPTD01_1756), as in step 2 of reaction sequence 2.
(3) cis-Aconitate => Isocitrate. Reaction R01900 (HPTD01_3302, HPTD01_1756), as in step 2 of reaction sequence 2.
(4) Isocitrate => Glyoxylate. Isocitrate <=> Succinate + Glyoxylate (R00479, EC 4.1.3.1). Catalysed by isocitrate/methylisocitrate lyase: HPTD01_48.
(5) Acetyl-CoA + Glyoxylate <=> (S)-Malate. (S)-Malate + CoA <=> Acetyl-CoA + H2O + Glyoxylate (R00472, EC 2.3.3.9). Catalysed by malate synthase: HPTD01_1301.
(6) (S)-Malate <=> Oxaloacetate. Reaction R00342 (HPTD01_2415), as in step 10 of reaction sequence 2.

Reaction sequence 6:
(1) beta-D-Glucose 6-phosphate => D-Glucono-1,5-lactone 6-phosphate. beta-D-Glucose 6-phosphate + NADP+ <=> D-Glucono-1,5-lactone 6-phosphate + NADPH + H+ (R02736, EC 1.1.1.363, 1.1.1.49). Catalysed by glucose-6-phosphate 1-dehydrogenase: HPTD01_3555.
(2) D-Glucono-1,5-lactone 6-phosphate => 6-Phospho-D-gluconate. D-Glucono-1,5-lactone 6-phosphate + H2O <=> 6-Phospho-D-gluconate (R02035, EC 3.1.1.31). Catalysed by 6-phosphogluconolactonase: HPTD01_3554.
(3) 6-Phospho-D-gluconate => 2-Dehydro-3-deoxy-6-phospho-D-gluconate. 6-Phospho-D-gluconate <=> 2-Dehydro-3-deoxy-6-phospho-D-gluconate + H2O (R02036, EC 4.2.1.12). Catalysed by phosphogluconate dehydratase: HPTD01_3548.
(4) 2-Dehydro-3-deoxy-6-phospho-D-gluconate <=> D-Glyceraldehyde 3-phosphate + Pyruvate (R05605, EC 4.1.2.14). Catalysed by 2-dehydro-3-deoxyphosphogluconate aldolase / (4S)-4-hydroxy-2-oxoglutarate aldolase: HPTD01_3553.

Reaction sequence 7:
(1) Glycine + Lipoylprotein <=> [Protein]-S8-aminomethyldihydrolipoyllysine + CO2 (R03425, EC 1.4.4.2). Catalysed by glycine cleavage system P protein (glycine dehydrogenase): HPTD01_3061.
(2) [Protein]-S8-aminomethyldihydrolipoyllysine + Tetrahydrofolate <=> Dihydrolipoylprotein + 5,10-Methylenetetrahydrofolate + Ammonia (R04125, EC 2.1.2.10). Catalysed by glycine cleavage system T protein (aminomethyltransferase): HPTD01_3064.
(3) Dihydrolipoylprotein => Lipoylprotein. Dihydrolipoylprotein + NAD+ <=> Lipoylprotein + NADH + H+ (R03815, EC 1.8.1.4). Catalysed by dihydrolipoyl dehydrogenase: HPTD01_87.
(4) From the substrate of step 2: Glycine + Tetrahydrofolate => Ammonia + 5,10-Methylenetetrahydrofolate. Glycine + Tetrahydrofolate + NAD+ <=> 5,10-Methylenetetrahydrofolate + Ammonia + CO2 + NADH + H+ (R01221, EC 1.4.1.27). Catalysed by glycine cleavage system P protein (glycine dehydrogenase): HPTD01_3061; dihydrolipoyl dehydrogenase: HPTD01_87; glycine cleavage system T protein (aminomethyltransferase): HPTD01_3064; glycine cleavage system H protein: HPTD01_3062.

Reaction sequence 8:
(1) 3-Phospho-D-glycerate => 3-Phosphonooxypyruvate. 3-Phospho-D-glycerate + NAD+ <=> 3-Phosphonooxypyruvate + NADH + H+ (R01513, EC 1.1.1.95). Catalysed by D-3-phosphoglycerate dehydrogenase / 2-oxoglutarate reductase: HPTD01_1338.
(2) 3-Phosphonooxypyruvate => O-Phospho-L-serine. O-Phospho-L-serine + 2-Oxoglutarate <=> 3-Phosphonooxypyruvate + L-Glutamate (R04173, EC 2.6.1.52). Catalysed by phosphoserine aminotransferase: HPTD01_2971.
(3) O-Phospho-L-serine => L-Serine. O-Phospho-L-serine + H2O <=> L-Serine + Orthophosphate (R00582, EC 3.1.3.3). Catalysed by phosphoserine phosphatase: HPTD01_2569.

Reaction sequence 9:
(1) Acetyl-CoA <=> Acetyl phosphate. Acetyl-CoA + Orthophosphate <=> CoA + Acetyl phosphate (R00230, EC 2.3.1.8). Catalysed by phosphate acetyltransferase: HPTD01_2910; phosphate acetyltransferase: HPTD01_214.
(2) Acetyl phosphate <=> Acetate. ATP + Acetate <=> ADP + Acetyl phosphate (R00315, EC 2.7.2.1). Catalysed by acetate kinase: HPTD01_213, HPTD01_2911.

Reaction sequence 10 (genes listed for only part of it):
(1) CO2 + D-Ribulose 1,5-bisphosphate => 3-Phospho-D-glycerate. Reaction R00024. No gene is listed for this step.
(2) 3-Phospho-D-glycerate <=> 3-Phospho-D-glyceroyl phosphate. Reaction R01512 (HPTD01_1104), as in step 7 of reaction sequence 1.
(3) 3-Phospho-D-glyceroyl phosphate <=> D-Glyceraldehyde 3-phosphate. Reaction R01061 (HPTD01_3410, HPTD01_3580), as in step 6 of reaction sequence 1.
(4) D-Glyceraldehyde 3-phosphate <=> Glycerone phosphate. Reaction R01015 (HPTD01_802), as in step 5 of reaction sequence 1.
(5) D-Glyceraldehyde 3-phosphate + Glycerone phosphate <=> D-Fructose 1,6-bisphosphate. Reaction R01068 (HPTD01_1105), as in step 4 of reaction sequence 1.
(6) D-Fructose 1,6-bisphosphate => D-Fructose 6-phosphate. Reaction R00762. No gene is listed for this step.
(7) D-Fructose 6-phosphate + D-Glyceraldehyde 3-phosphate <=> D-Erythrose 4-phosphate + D-Xylulose 5-phosphate. Reaction R01067 (HPTD01_1100), as in step 1 of reaction sequence 4.
(8) D-Erythrose 4-phosphate + Glycerone phosphate => Sedoheptulose 1,7-bisphosphate. Sedoheptulose 1,7-bisphosphate <=> Glycerone phosphate + D-Erythrose 4-phosphate (R01829, EC 4.1.2.13). Catalysed by fructose-bisphosphate aldolase, class II: HPTD01_1105.
(9) From the product of step 7: D-Erythrose 4-phosphate + D-Fructose 6-phosphate <=> Sedoheptulose 7-phosphate + D-Glyceraldehyde 3-phosphate. Reaction R08575 (HPTD01_3709), as in step 2 of reaction sequence 4.
(10) From the product of step 8: Sedoheptulose 1,7-bisphosphate => Sedoheptulose 7-phosphate. Reaction R01845. No gene is listed for this step.
(11) Sedoheptulose 7-phosphate + D-Glyceraldehyde 3-phosphate <=> D-Ribose 5-phosphate + D-Xylulose 5-phosphate. Reaction R01641 (HPTD01_1100), as in step 3 of reaction sequence 4.
(12) D-Ribose 5-phosphate <=> D-Ribulose 5-phosphate. Reaction R01056 (HPTD01_1134), as in step 5 of reaction sequence 4.
(13) From the product of step 11: D-Xylulose 5-phosphate <=> D-Ribulose 5-phosphate. Reaction R01529 (HPTD01_3769), as in step 4 of reaction sequence 4.
(14) D-Ribulose 5-phosphate => D-Ribulose 1,5-bisphosphate. ATP + D-Ribulose 5-phosphate <=> ADP + D-Ribulose 1,5-bisphosphate (R01523, EC 2.7.1.19). Catalysed by phosphoribulokinase: HPTD01_2347.

Reaction sequence 11 (genes listed for only part of it):
(1) Glycine => L-Serine. 5,10-Methylenetetrahydrofolate + Glycine + H2O <=> Tetrahydrofolate + L-Serine (R00945, EC 2.1.2.1). Catalysed by glycine hydroxymethyltransferase: HPTD01_2370, HPTD01_736.
(2) L-Serine => Hydroxypyruvate. Reaction R00588. No gene is listed for this step.
(3) Hydroxypyruvate => D-Glycerate. D-Glycerate + NAD+ <=> Hydroxypyruvate + NADH + H+ (R01388, EC 1.1.1.29). Catalysed by glycerate dehydrogenase: HPTD01_3095.
(4) D-Glycerate => 2-Phospho-D-glycerate. D-Glycerate + ATP <=> 2-Phospho-D-glycerate + ADP (R08572, EC 2.7.1.165). Catalysed by glycerate 2-kinase: HPTD01_3615.
(5) 2-Phospho-D-glycerate <=> Phosphoenolpyruvate. Reaction R00658 (HPTD01_423), as in step 9 of reaction sequence 1.
(6) Phosphoenolpyruvate => Oxaloacetate. Orthophosphate + Oxaloacetate <=> H2O + Phosphoenolpyruvate + CO2 (R00345, EC 4.1.1.31). Catalysed by phosphoenolpyruvate carboxylase: HPTD01_2752.
(7) Oxaloacetate <=> (S)-Malate. Reaction R00342 (HPTD01_2415), as in step 10 of reaction sequence 2.
(8) (S)-Malate => L-Malyl-CoA. Reaction R01256. No gene is listed for this step.
(9) L-Malyl-CoA <=> Glyoxylate. Reaction R00473. No gene is listed for this step.
(10) Glyoxylate => Glycine. Reaction R00588. No gene is listed for this step.

Further reactions:
Acetyl-CoA => Malonyl-CoA. ATP + Acetyl-CoA + HCO3- <=> ADP + Orthophosphate + Malonyl-CoA (R00742, EC 6.4.1.2). Catalysed by acetyl-CoA carboxylase, biotin carboxylase subunit: HPTD01_2933; acetyl-CoA carboxylase carboxyl transferase subunit alpha: HPTD01_619; acetyl-CoA carboxylase carboxyl transferase subunit beta: HPTD01_3352; acetyl-CoA carboxylase biotin carboxyl carrier protein: HPTD01_2934.
3-Hydroxypropionyl-CoA => Propenoyl-CoA. 3-Hydroxypropionyl-CoA <=> Propenoyl-CoA + H2O (R03045, EC 4.2.1.17). Catalysed by 3-hydroxyacyl-CoA dehydrogenase / enoyl-CoA hydratase / 3-hydroxybutyryl-CoA epimerase / enoyl-CoA isomerase: HPTD01_3666.
Crotonoyl-CoA <=> (S)-3-Hydroxybutanoyl-CoA. (S)-3-Hydroxybutanoyl-CoA <=> Crotonoyl-CoA + H2O (R03026, EC 4.2.1.150, 4.2.1.17). Catalysed by short-chain-enoyl-CoA hydratase: HPTD01_155; 3-hydroxyacyl-CoA dehydrogenase / enoyl-CoA hydratase / 3-hydroxybutyryl-CoA epimerase / enoyl-CoA isomerase: HPTD01_3666.
(S)-3-Hydroxybutanoyl-CoA <=> Acetoacetyl-CoA. (S)-3-Hydroxybutanoyl-CoA + NAD+ <=> Acetoacetyl-CoA + NADH + H+ (R01975, EC 1.1.1.35). Catalysed by 3-hydroxyacyl-CoA dehydrogenase / enoyl-CoA hydratase / 3-hydroxybutyryl-CoA epimerase / enoyl-CoA isomerase: HPTD01_3666.
Acetoacetyl-CoA <=> Acetyl-CoA. 2 Acetyl-CoA <=> CoA + Acetoacetyl-CoA (R00238, EC 2.3.1.9). Catalysed by acetyl-CoA C-acetyltransferase: HPTD01_3675, HPTD01_3693, HPTD01_792.
Pyruvate => Phosphoenolpyruvate. ATP + Pyruvate + H2O <=> AMP + Phosphoenolpyruvate + Orthophosphate (R00199, EC 2.7.9.2). Catalysed by pyruvate, water dikinase: HPTD01_3305.
Hydrogen peroxide => Oxygen. 2 Hydrogen peroxide <=> Oxygen + 2 H2O (R00009, EC 1.11.1.6). Catalysed by catalase: HPTD01_102.
beta-D-Glucose 6-phosphate => D-Glucono-1,5-lactone 6-phosphate. beta-D-Glucose 6-phosphate + NAD+ <=> D-Glucono-1,5-lactone 6-phosphate + NADH + H+ (R10907, EC 1.1.1.363). Catalysed by glucose-6-phosphate 1-dehydrogenase: HPTD01_3555.
(S)-Malate <=> Pyruvate. (S)-Malate + NAD+ <=> Pyruvate + CO2 + NADH + H+ (R00214, EC 1.1.1.38). Catalysed by malate dehydrogenase (oxaloacetate-decarboxylating): HPTD01_1755.
Acetate => Acetyl-CoA. ATP + Acetate + CoA <=> AMP + Diphosphate + Acetyl-CoA (R00235, EC 6.2.1.1). Catalysed by acetyl-CoA synthetase: HPTD01_1915, HPTD01_3691.
10-Formyltetrahydrofolate => 5,10-Methenyltetrahydrofolate. 5,10-Methenyltetrahydrofolate + H2O <=> 10-Formyltetrahydrofolate + H+ (R01655, EC 3.5.4.9). Catalysed by methylenetetrahydrofolate dehydrogenase (NADP+) / methenyltetrahydrofolate cyclohydrolase: HPTD01_3079, HPTD01_589.
5,10-Methenyltetrahydrofolate => 5,10-Methylenetetrahydrofolate. 5,10-Methylenetetrahydrofolate + NADP+ <=> 5,10-Methenyltetrahydrofolate + NADPH (R01220, EC 1.5.1.5). Catalysed by methylenetetrahydrofolate dehydrogenase (NADP+) / methenyltetrahydrofolate cyclohydrolase: HPTD01_3079, HPTD01_589.
5,10-Methylenetetrahydrofolate => 5-Methyltetrahydrofolate. 5-Methyltetrahydrofolate + NAD+ <=> 5,10-Methylenetetrahydrofolate + NADH + H+ (R07168, EC 1.5.1.54). Catalysed by methylenetetrahydrofolate reductase (NADH): HPTD01_1095, HPTD01_591.
3-Oxopropanoate => Acetyl-CoA. 3-Oxopropanoate + CoA + NAD+ <=> Acetyl-CoA + CO2 + NADH + H+ (R00705, EC 1.2.1.18, 1.2.1.27). Catalysed by malonate-semialdehyde dehydrogenase (acetylating) / methylmalonate-semialdehyde dehydrogenase: HPTD01_1555, HPTD01_1604, HPTD01_2159, HPTD01_2219.
3-Oxopropanoate => Acetyl-CoA. 3-Oxopropanoate + CoA + NADP+ <=> Acetyl-CoA + CO2 + NADPH + H+ (R00706, EC 1.2.1.18). Catalysed by malonate-semialdehyde dehydrogenase (acetylating) / methylmalonate-semialdehyde dehydrogenase: HPTD01_1555, HPTD01_1604, HPTD01_2159, HPTD01_2219.
Oxaloacetate => Phosphoenolpyruvate. ATP + Oxaloacetate <=> ADP + Phosphoenolpyruvate + CO2 (R00341, EC 4.1.1.49). Catalysed by phosphoenolpyruvate carboxykinase (ATP): HPTD01_2407.
(S)-Malate <=> Pyruvate + CO2. (S)-Malate + NADP+ <=> Pyruvate + CO2 + NADPH + H+ (R00216, EC 1.1.1.40). Catalysed by malate dehydrogenase (oxaloacetate-decarboxylating)(NADP+): HPTD01_1867.
L-Serine => O-Acetyl-L-serine. L-Serine + Acetyl-CoA <=> O-Acetyl-L-serine + CoA (R00586, EC 2.3.1.30). Catalysed by serine O-acetyltransferase: HPTD01_489.
D-Ribose 5-phosphate <=> 5-Phospho-alpha-D-ribose 1-diphosphate. ATP + D-Ribose 5-phosphate <=> AMP + 5-Phospho-alpha-D-ribose 1-diphosphate (R01049, EC 2.7.6.1). Catalysed by ribose-phosphate pyrophosphokinase: HPTD01_3807.
2-Oxoglutarate <=> L-Glutamate. L-Glutamate + NADP+ + H2O <=> 2-Oxoglutarate + Ammonia + NADPH + H+ (R00248, EC 1.4.1.3). Catalysed by glutamate dehydrogenase (NAD(P)+): HPTD01_289.
Pyruvate => Acetyl-CoA. Pyruvate + CoA + NAD+ <=> Acetyl-CoA + CO2 + NADH + H+ (R00209, EC 1.2.1.104). Catalysed by pyruvate dehydrogenase E1 component: HPTD01_1907, HPTD01_3612; dihydrolipoyl dehydrogenase: HPTD01_87; pyruvate dehydrogenase E2 component (dihydrolipoyllysine-residue acetyltransferase): HPTD01_1908, HPTD01_3613.
Crotonoyl-CoA => Butanoyl-CoA. Butanoyl-CoA + NAD+ <=> Crotonoyl-CoA + NADH + H+ (R01171, EC 1.3.1.44). Catalysed by enoyl-[acyl-carrier protein] reductase / trans-2-enoyl-CoA reductase (NAD+): HPTD01_2186.
(S)-3-Hydroxybutanoyl-CoA <=> Acetoacetyl-CoA. (S)-3-Hydroxybutanoyl-CoA + NADP+ <=> Acetoacetyl-CoA + NADPH + H+ (R01976, EC 1.1.1.157). Catalysed by 3-hydroxybutyryl-CoA dehydrogenase: HPTD01_1435, HPTD01_156.
2-Oxoglutarate => Succinyl-CoA. 2-Oxoglutarate + CoA + NAD+ <=> Succinyl-CoA + CO2 + NADH + H+ (R08549, EC 1.2.1.105). Catalysed by 2-oxoglutarate dehydrogenase E1 component: HPTD01_89; dihydrolipoyl dehydrogenase: HPTD01_87; 2-oxoglutarate dehydrogenase E2 component (dihydrolipoamide succinyltransferase): HPTD01_88.
alpha-D-Glucose 6-phosphate <=> beta-D-Fructose 6-phosphate (R02740, EC 5.3.1.9). Catalysed by glucose-6-phosphate isomerase: HPTD01_2565, HPTD01_3588.
L-Serine => Ammonia + Pyruvate. L-Serine <=> Pyruvate + Ammonia (R00220, EC 4.3.1.17, 4.3.1.19). Catalysed by L-serine dehydratase: HPTD01_2074, HPTD01_730; threonine dehydratase: HPTD01_1133.
Formate => CO2. Formate + NAD+ <=> H+ + CO2 + NADH (R00519, EC 1.17.1.9). Catalysed by formate dehydrogenase major subunit: HPTD01_1638, HPTD01_740; formate dehydrogenase iron-sulfur subunit: Formate dehydrogenase-O (HPTD01_1639); formate dehydrogenase subunit gamma: HPTD01_1640; formate dehydrogenase beta subunit: HPTD01_741.
D-Gluconic acid => 6-Phospho-D-gluconate. ATP + D-Gluconic acid <=> ADP + 6-Phospho-D-gluconate (R01737, EC 2.7.1.12). Catalysed by gluconokinase: HPTD01_138.
Formaldehyde => Formate. S-Formylglutathione + H2O <=> Formate + Glutathione (R00527, EC 3.1.2.12). Catalysed by S-formylglutathione hydrolase: HPTD01_2077.
Formaldehyde => Formate. Formaldehyde + NAD+ + H2O <=> Formate + NADH + H+ (R00604, EC 1.2.1.46). Catalysed by glutathione-independent formaldehyde dehydrogenase: HPTD01_742.
Formaldehyde => Formate. S-(Hydroxymethyl)glutathione + NAD+ <=> S-Formylglutathione + NADH + H+ (R06983, EC 1.1.1.284). Catalysed by S-(hydroxymethyl)glutathione dehydrogenase / alcohol dehydrogenase: HPTD01_2076.

This pathway is Carbon metabolism - Halomonas sp. TD01.
KEGG pathway hbp01200
Class: Pathway map

Carbon metabolism is the most basic aspect of life. This map presents an overall view of central carbon metabolism, where the number of carbons is shown for each compound denoted by a circle, excluding a cofactor (CoA, CoM, THF, or THMPT) that is replaced by an asterisk. The map contains carbon utilization pathways of glycolysis (map00010), pentose phosphate pathway (map00030), and citrate cycle (map00020), and six known carbon fixation pathways (map00710 and map00720) as well as some pathways of methane metabolism (map00680). The six carbon fixation pathways are: (1) reductive pentose phosphate cycle (Calvin cycle) in plants and cyanobacteria that perform oxygenic photosynthesis, (2) reductive citrate cycle in photosynthetic green sulfur bacteria and some chemolithoautotrophs, (3) 3-hydroxypropionate bi-cycle in photosynthetic green nonsulfur bacteria, two variants of 4-hydroxybutyrate pathways in Crenarchaeota called (4) hydroxypropionate-hydroxybutyrate cycle and (5) dicarboxylate-hydroxybutyrate cycle, and (6) reductive acetyl-CoA pathway in methanogenic bacteria.

Modules complete in this genome:
Serine biosynthesis, glycerate-3P => serine (M00020)
Citrate cycle, first carbon oxidation, oxaloacetate => 2-oxoglutarate (M00010)
Citrate cycle, second carbon oxidation, 2-oxoglutarate => oxaloacetate (M00011)
Glyoxylate cycle (M00012)
Glycolysis, core module involving three-carbon compounds (M00002)
PRPP biosynthesis, ribose-5P => PRPP (M00005)
Glycolysis (Embden-Meyerhof pathway), glucose => pyruvate (M00001)
Pentose phosphate pathway, non-oxidative phase, fructose-6P => ribose-5P (M00007)
Entner-Doudoroff pathway, glucose-6P => glyceraldehyde-3P + pyruvate (M00008)
Citrate cycle (TCA cycle, Krebs cycle) (M00009)
Glycine cleavage system (M00621)
Phosphate acetyltransferase-acetate kinase pathway, acetyl-CoA => acetate (M00579)
CAM (Crassulacean acid metabolism), dark (M00168)
Pyruvate oxidation, pyruvate => acetyl-CoA (M00307)
Methylcitrate cycle (M00982)
